KBase model GCF_000010605.1: Histidine metabolism
Organism: Streptomyces griseus subsp. griseus NBRC 13350
16 reactions and 33 genes.
The model file names no subsystems; reactions are grouped by the subsystem or pathway that their identifiers have in BiGG, VMH, KEGG or MetaCyc, so a group may be only a fragment of its pathway.

reaction | equation | compartment | EC | gene rule | PMID
5-Amino-2-oxopentanoate:2-oxoglutarate aminotransferase | 2-Oxoglutarate + L-histidinol-phosphate ⇌ L-Glutamate + imidazole acetol-phosphate | cytosol | 2.6.1.9 | SGR_RS18060 and SGR_RS27185 | -
N-Formyl-L-glutamate amidohydrolase | H2O + N-Formyl-L-glutamate ⇌ L-Glutamate + Formate | cytosol | 3.5.1.68 | SGR_RS29540 or SGR_RS22175 | -
1-(5-phospho-D-ribosyl)-ATP:diphosphate phospho-alpha-D-ribosyl-transferase | ATP + PRPP → PPi + H+ + Phosphoribosyl-ATP | cytosol | 2.4.2.17 | SGR_RS30445 | -
Phosphoribosyl-ATP pyrophosphohydrolase | H2O + Phosphoribosyl-ATP → PPi + 2 H+ + Phosphoribosyl-AMP | cytosol | 3.6.1.31 | SGR_RS27250 and SGR_RS30440 | -
1-(5-phospho-D-ribosyl)-AMP 1,6-hydrolase | H2O + Phosphoribosyl-AMP ⇌ phosphoribosylformiminoaicar-phosphate | cytosol | 3.5.4.19 | SGR_RS27250 and SGR_RS30440 | -
N-(5'-Phospho-D-ribosylformimino)-5-amino-1- (5''-phospho-D-ribosyl)-4-imidazolecarboxamide ketol-isomerase | H+ + phosphoribosylformiminoaicar-phosphate ⇌ phosphoribulosylformimino-AICAR-phosphate | cytosol | 5.3.1.16 | SGR_RS27205 | -
Imidazole-glycerol-3-phosphate synthase | L-Glutamine + phosphoribulosylformimino-AICAR-phosphate → L-Glutamate + 2 H+ + D-erythro-imidazol-glycerol-phosphate + AICAR | cytosol | 2.4.2.-, 4.1.3.-, 4.3.2.10 | SGR_RS27200 and SGR_RS27215 | -
D-erythro-1-(Imidazol-4-yl)glycerol 3-phosphate hydro-lyase | D-erythro-imidazol-glycerol-phosphate → H2O + imidazole acetol-phosphate | cytosol | 4.2.1.19 | SGR_RS27190 | -
L-Histidinol-phosphate phosphohydrolase | H2O + L-histidinol-phosphate → Phosphate + L-Histidinol | cytosol | 3.1.3.15 | SGR_RS11390 and SGR_RS29560 | -
L-Histidinol:NAD+ oxidoreductase | NAD + L-Histidinol ⇌ NADH + H+ + L-Histidinal | cytosol | 1.1.1.23 | SGR_RS27180 | -
L-Histidinal:NAD+ oxidoreductase | H2O + NAD + L-Histidinal → NADH + 2 H+ + L-Histidine | cytosol | 1.1.1.23 | SGR_RS27180 | -
L-histidine ammonia-lyase (urocanate-forming) | L-Histidine → NH3 + Urocanate | cytosol | 4.3.1.3 | SGR_RS12875 | -
4,5-Dihydro-4-oxo-5-imidazolepropanoate hydro-lyase | H+ + 4-Imidazolone-5-propanoate ⇌ H2O + Urocanate | cytosol | 4.2.1.49 | SGR_RS22170 | -
4-imidazolone-5-propanoate amidohydrolase | H2O + H+ + 4-Imidazolone-5-propanoate → N-Formimino-L-glutamate | cytosol | 3.5.2.7 | SGR_RS22185 | -
N-Formimino-L-glutamate iminohydrolase | H2O + N-Formimino-L-glutamate ⇌ NH3 + N-Formyl-L-glutamate | cytosol | 3.5.3.13 | SGR_RS22180 | -
Imidazole acetaldehyde:NAD+ oxidoreductase | H2O + NAD + Imidazole acetaldehyde → NADH + 2 H+ + 4-Imidazoleacetate | cytosol | 1.2.1.3 | SGR_RS20990 and SGR_RS12970 and SGR_RS13575 and SGR_RS30935 and SGR_RS30305 and SGR_RS01705 and SGR_RS08955 and SGR_RS12965 and SGR_RS01650 and SGR_RS31995 and SGR_RS07500 and SGR_RS25820 and SGR_RS28905 and SGR_RS20205 and SGR_RS16180 | -